Vitamin B6 metabolism in Helicobacter winghamensis ATCC BAA-430
Subsystem of AGORA 1.03 Helicobacter winghamensis ATCC BAA-430, a genome-scale metabolic model of Helicobacter winghamensis ATCC BAA-430. It holds 7 reactions and 6 genes.

1. Erythrose 4-phosphate dehydrogenase (E4PD), EC 1.2.1.72
   D-Erythrose 4-phosphate + H2O + NAD+ <=> 4-Phospho-D-erythronate + 2 H+ + NADH  (cytosol)
   Genes: 556267.4.peg.284 or 556267.4.peg.849

2. O-Phospho-4-hydroxy-L-threonine:2-oxoglutarate aminotransferase (OHPBAT), EC 2.6.1.52
   L-glutamate(1-) + 2-Oxo-3-hydroxy-4-phosphobutanoate <=> 2-Oxoglutarate + O-Phospho-4-hydroxy-L-threonine  (cytosol)
   Genes: 556267.4.peg.1260

3. 4-Hydroxy-L-threonine synthase (4HTHRS), EC 4.2.3, 4.2.3.1
   H2O + O-Phospho-4-hydroxy-L-threonine => 4-Hydroxy-L-threonine + phosphate  (cytosol)
   Genes: 556267.4.peg.1240

4. NAD-dependent threonine 4-phosphate dehydrogenase (PHTHRDH)
   NAD+ + O-Phospho-4-hydroxy-L-threonine <=> 2-Amino-3-oxo-4-phosphonooxybutyrate + H+ + NADH  (cytosol)
   Genes: 556267.4.peg.792

5. 4-hydroxythreonine-4-phosphate dehydrogenase (AMOPBHL)
   2-Amino-3-oxo-4-phosphonooxybutyrate + H+ => 3-Amino-2-oxopropyl phosphate + CO2  (cytosol)

6. pyridoxine 5-phosphate synthase (PDX5PSYN)
   3-Amino-2-oxopropyl phosphate + 1-deoxy-D-xylulose 5-phosphate => 2 H2O + H+ + Pyridoxine 5-phosphate + phosphate  (cytosol)
   Genes: 556267.4.peg.548

7. Pyridoxal Kinase (PYDXK), EC 2.7.1.35
   ATP + Pyridoxal => ADP + H+ + Pyridoxal 5-phosphate  (cytosol)